# Xylene degradation - Burkholderia pseudomallei BPC006
KEGG pathway bpq00622
Organism: Burkholderia pseudomallei BPC006 (Prokaryotes > Bacteria > Betaproteobacteria > Burkholderia)
The steps and any description are KEGG's general ones. This genome's genes are matched to them by orthology.
Only part of this genome's gene assignments is listed here.
Class: Metabolism > Xenobiotics biodegradation and metabolism

## Reactions
  p-Tolualdehyde => Toluate. p-Tolualdehyde + NADP+ + H2O <=> Toluate + NADPH + H+ (R05289, EC 1.2.1.28). Catalysed by benzaldehyde dehydrogenase (NAD): BPC006_I0881.
  2-Methylbenzaldehyde => o-Toluate. 2-Methylbenzaldehyde + NADP+ + H2O <=> o-Toluate + NADPH + H+ (R05663, EC 1.2.1.28). Catalysed by benzaldehyde dehydrogenase (NAD): BPC006_I0881.
  3-Methylbenzaldehyde => m-Methylbenzoate. 3-Methylbenzaldehyde + NADP+ + H2O <=> m-Methylbenzoate + NADPH + H+ (R05664, EC 1.2.1.28). Catalysed by benzaldehyde dehydrogenase (NAD): BPC006_I0881.
  4-Hydroxy-2-oxopentanoate => Pyruvate + Acetaldehyde. Acetaldehyde + Pyruvate <=> 4-Hydroxy-2-oxopentanoate (R00750, EC 4.1.3.39). Catalysed by 4-hydroxy 2-oxovalerate aldolase: BPC006_II2418.
